# Biosynthesis of siderophore group nonribosomal peptides - Bacillus sp. LM 4-2
KEGG pathway balm01053
Organism: Bacillus sp. LM 4-2 (Prokaryotes > Bacteria > Bacilli > Bacillus)
Derived from the reference map by orthology, which does not show that the pathway is active here.
Class: Metabolism > Metabolism of terpenoids and polyketides

[Reactions]
- Chorismate <=> Isochorismate (R01717, EC 5.4.4.2). Catalysed by isochorismate synthase: BsLM_3194; menaquinone-specific isochorismate synthase: BsLM_3069.
- Isochorismate => (2S,3S)-2,3-Dihydro-2,3-dihydroxybenzoate. Isochorismate + H2O <=> (2S,3S)-2,3-Dihydro-2,3-dihydroxybenzoate + Pyruvate (R03037, EC 3.3.2.1). Catalysed by bifunctional isochorismate lyase / aryl carrier protein: BsLM_3192.
- (2S,3S)-2,3-Dihydro-2,3-dihydroxybenzoate => 2,3-Dihydroxybenzoate. (2S,3S)-2,3-Dihydro-2,3-dihydroxybenzoate + NAD+ <=> 2,3-Dihydroxybenzoate + NADH + H+ (R01505, EC 1.3.1.28). Catalysed by 2,3-dihydro-2,3-dihydroxybenzoate dehydrogenase: BsLM_3195.
- 2,3-Dihydroxybenzoate => Enterochelin. 6 ATP + 3 2,3-Dihydroxybenzoate + 3 L-Serine <=> Enterochelin + 6 AMP + 6 Diphosphate (R07644, EC 6.3.2.14). Catalysed by bifunctional isochorismate lyase / aryl carrier protein: BsLM_3192; 2,3-dihydroxybenzoate---[aryl-carrier protein] ligase: BsLM_3193.

[Other genes on the map]
- BsLM_3191: hypothetical protein [K04780; EC 6.2.1.66]
